Energy Metabolism in an organism or community that the file does not name
Subsystem of universe_cyanobacteria (cdanielmachado/carveme), a genome-scale metabolic model of an organism or community that the file does not name. It holds 8 reactions.
The model file names no subsystems; reactions are grouped by the subsystem or pathway that their identifiers have in BiGG, VMH, KEGG or MetaCyc, so a group may be only a fragment of its pathway.

- H+ + NADPH + Sulfur -> Hydrogen sulfide + NADP+ in the cytosol. Sulfide dehydrogenase (EC 1.8.1.18), no gene assigned.
- 2 Ferrocytochrome C [cytosol] + 4 H+ [cytosol] + 0.5 O2 [cytosol] -> 2 Ferricytochrome c [cytosol] + H2O [cytosol] + 2 H+ [periplasm]. Cytochrome-c oxidase (2 protons translocated) periplasm (EC 1.9.3.1), no gene assigned.
- Ferricytochrome c + Ferrocytochrome c C42H53FeN8O6S2 <-> Ferricytochrome b + Ferrocytochrome C in the cytosol. Cytochrome b Cytochrome c electron transfer, no gene assigned.
- 2 Ferricytochrome b [cytosol] + Menaquinol 8 [cytosol] -> 2 Ferrocytochrome c C42H53FeN8O6S2 [cytosol] + 2 H+ [periplasm] + Menaquinone 8 [cytosol]. Cytochrome b Menaquinone oxidoreductase, no gene assigned.
- FADH2 + Menaquinone 8 -> FAD + Menaquinol 8 in the cytosol. Menaquinone:FAD oxidoreductase, no gene assigned.
- 2 Ferricytochrome c [cytosol] + H+ [cytosol] + Menaquinol 8 [cytosol] -> 2 Ferrocytochrome C [cytosol] + 3 H+ [periplasm] + Menaquinone 8 [cytosol]. Menaquinone cytochrome oxidoreductase (periplasmic) 3 proton translocated / 2e-, no gene assigned.
- Formate [periplasm] + 3 H+ [cytosol] + Menaquinone 8 [cytosol] -> CO2 [periplasm] + 2 H+ [periplasm] + Menaquinol 8 [cytosol]. Formate Dehydrogenase (menaquinone-8) (periplasm) 2 protons (EC 1.2.2.1), no gene assigned.
- Hydrogen [cytosol] + 2 H+ [cytosol] + Menaquinone 8 [cytosol] -> 2 H+ [extracellular space] + Menaquinol 8 [cytosol]. Hydrogenase (menaquinone8: 2 protons), no gene assigned.